# Cyanoamino acid metabolism - Labrenzia sp. VG12
KEGG pathway labr00460
Organism: Labrenzia sp. VG12 (Prokaryotes > Bacteria > Alphaproteobacteria > Labrenzia)
The steps and any description are KEGG's general ones. This genome's genes are matched to them by orthology.
Class: Metabolism > Metabolism of other amino acids

## Reactions
* L-Asparagine => L-Aspartate. L-Asparagine + H2O <=> L-Aspartate + Ammonia (R00485, EC 3.5.1.1). Catalysed by L-asparaginase: CHH27_16540.
* 3-Cyano-L-alanine => gamma-Glutamyl-beta-cyanoalanine. 3-Cyano-L-alanine + L-Glutamate <=> gamma-Glutamyl-beta-cyanoalanine + H2O (R03970, EC 2.3.2.2). Catalysed by gamma-glutamyltranspeptidase / glutathione hydrolase: ggt (CHH27_18825), ggt (CHH27_18035).
* 3-Aminopropiononitrile => gamma-Glutamyl-beta-aminopropiononitrile. 3-Aminopropiononitrile + L-Glutamate <=> gamma-Glutamyl-beta-aminopropiononitrile + H2O (R03971, EC 2.3.2.2). Catalysed by gamma-glutamyltranspeptidase / glutathione hydrolase: ggt.
* Dhurrin => (S)-4-Hydroxymandelonitrile. Dhurrin + H2O <=> (S)-4-Hydroxymandelonitrile + beta-D-Glucose (R10035, EC 3.2.1.21). Catalysed by beta-glucosidase: CHH27_11225.
* Glycine <=> L-Serine. 5,10-Methylenetetrahydrofolate + Glycine + H2O <=> Tetrahydrofolate + L-Serine (R00945, EC 2.1.2.1). Catalysed by glycine hydroxymethyltransferase: CHH27_27045, glyA (CHH27_02255).
* Prunasin => Mandelonitrile. Prunasin + H2O <=> Mandelonitrile + D-Glucose (R02558, EC 3.2.1.21). Catalysed by beta-glucosidase: CHH27_11225.
* Amygdalin => Prunasin. Prunasin + D-Glucose <=> Amygdalin + H2O (R02985, EC 3.2.1.21). Catalysed by beta-glucosidase: CHH27_11225.
* Lotaustralin => (2R)-2-Hydroxy-2-methylbutanenitrile. Lotaustralin + H2O <=> (2R)-2-Hydroxy-2-methylbutanenitrile + beta-D-Glucose (R10039, EC 3.2.1.21). Catalysed by beta-glucosidase: CHH27_11225.
* Linamarin => Acetone cyanohydrin. Linamarin + H2O <=> Acetone cyanohydrin + beta-D-Glucose (R10040, EC 3.2.1.21). Catalysed by beta-glucosidase: CHH27_11225.
